importModel (LabFisUFV/lista-GEM): Carbon metabolism
Organism: Yarrowia lipolytica CLIB122
102 reactions and 98 genes.

1. acetyl-CoA synthetase (y000113), EC 6.2.1.1
   acetate + ATP + CoA => acetyl-CoA + AMP + diphosphate  (mitochondrion)
   Genes: YALI0F05962g
   Note: Reaction included due to bidirectional BLAST with S. cerevisiae gene, added by getModelFromHomology

2. acetyl-CoA C-acetyltransferase (y000104), EC 2.3.1.9
   2 acetyl-CoA => acetoacetyl-CoA + CoA  (mitochondrion)
   Genes: YALI0B08536g or YALI0E11099g

3. citrate synthase (y000300), EC 2.3.3.1
   acetyl-CoA + H2O + oxaloacetate => citrate + CoA + H+  (mitochondrion)
   Genes: YALI0E00638g or YALI0E02684g
   Note: Reaction included due to orthology and bidirectional BLAST with S. cerevisiae gene, added by getModelFromHomology

4. citrate to cis-aconitate(3-) (y000302), EC 4.2.1.3
   citrate <=> cis-aconitate + H2O  (mitochondrion)
   Genes: YALI0D09361g or YALI0E14949g

5. cis-aconitate(3-) to isocitrate (y000280), EC 4.2.1.3
   cis-aconitate + H2O <=> isocitrate  (mitochondrion)
   Genes: YALI0D09361g or YALI0E14949g

6. isocitrate dehydrogenase (NAD+) (y000658), EC 1.1.1.41
   isocitrate + NAD => 2-oxoglutarate + CO2 + NADH  (mitochondrion)
   Genes: YALI0D06303g or (YALI0E05137g and YALI0D06303g) or YALI0E05137g

7. L-alanine transaminase (y000674), EC 2.6.1.2
   2-oxoglutarate + L-alanine <=> L-glutamate + pyruvate  (mitochondrion)
   Genes: YALI0D06325g
   Note: Reaction included due to orthology and bidirectional BLAST with S. cerevisiae gene, added by getModelFromHomology

8. aspartate transaminase (y000217), EC 2.6.1.1
   L-glutamate + oxaloacetate => 2-oxoglutarate + L-aspartate  (mitochondrion)
   Genes: YALI0B02178g or YALI0F29337g
   Note: Reaction included due to orthology with S. cerevisiae gene

9. L-erythro-4-hydroxyglutamate:2-oxoglutarate aminotransferase (y000682), EC 2.6.1.1
   2-oxoglutarate + erythro-4-hydroxy-L-glutamic acid => L-glutamate + 4-hydroxy-2-oxoglutarate  (mitochondrion)
   Genes: YALI0B02178g or YALI0F29337g
   Note: Reaction included due to orthology with S. cerevisiae gene

10. oxoglutarate dehydrogenase (lipoamide) (y000832), EC 1.2.4.2, 1.8.1.4, 2.3.1.61
   2-oxoglutarate + H+ + lipoamide => CO2 + S(8)-succinyldihydrolipoamide  (mitochondrion)
   Genes: YALI0E16929g and YALI0D20768g and YALI0E33517g
   Note: Reaction included due to bidirectional BLAST with S. cerevisiae gene, added by getModelFromHomology

11. oxoglutarate dehydrogenase (dihydrolipoamide S-succinyltransferase) (y000831), EC 1.2.4.2, 1.8.1.4, 2.3.1.61
   CoA + S(8)-succinyldihydrolipoamide => dihydrolipoamide + succinyl-CoA  (mitochondrion)
   Genes: YALI0E16929g and YALI0D20768g and YALI0E33517g
   Note: Reaction included due to bidirectional BLAST with S. cerevisiae gene, added by getModelFromHomology

12. glycine-cleavage complex (lipoamide) (y000505), EC 1.2.4.2, 1.4.4.2, 1.8.1.4, 2.1.2.10, 2.3.1.61
   dihydrolipoamide + NAD => H+ + lipoamide + NADH  (mitochondrion)
   Genes: YALI0E00242g and YALI0F02849g and YALI0D20768g and YALI0A09856g
   Note: Reaction included due to orthology and bidirectional BLAST with S. cerevisiae gene, added by getModelFromHomology, manual curated grRules

13. glycine-cleavage complex (lipoamide) (y000504), EC 1.4.4.2, 1.8.1.4, 2.1.2.10
   H+ + L-glycine + lipoamide => CO2 + S(8)-aminomethyldihydrolipoamide  (mitochondrion)
   Genes: YALI0E00242g and YALI0F02849g and YALI0D20768g and YALI0A09856g
   Note: Reaction included due to orthology and bidirectional BLAST with S. cerevisiae gene, added by getModelFromHomology, manual curated grRules

14. glycine-cleavage system (lipoamide) (y000509), EC 1.4.4.2, 1.8.1.4, 2.1.2.10
   S(8)-aminomethyldihydrolipoamide + THF => 5,10-methylenetetrahydrofolate + ammonium + dihydrolipoamide  (mitochondrion)
   Genes: YALI0E00242g and YALI0F02849g and YALI0D20768g and YALI0A09856g
   Note: Reaction included due to orthology and bidirectional BLAST with S. cerevisiae gene, added by getModelFromHomology, manual curated grRules

15. glycine hydroxymethyltransferase (y000503), EC 2.1.2.1
   L-serine + THF <=> 5,10-methylenetetrahydrofolate + H2O + L-glycine  (mitochondrion)
   Genes: YALI0D22484g or YALI0E16346g

16. glycine cleavage system (y000501), EC 1.4.4.2, 1.8.1.4, 2.1.2.10
   L-glycine + NAD + THF => 5,10-methylenetetrahydrofolate + ammonium + CO2 + NADH  (mitochondrion)
   Genes: YALI0E00242g and YALI0F02849g and YALI0D20768g and YALI0A09856g
   Note: Reaction included due to orthology and bidirectional BLAST with S. cerevisiae gene, added by getModelFromHomology, manual curated grRules

17. glycine-cleavage complex (lipoylprotein) (y000506), EC 1.4.4.2, 1.8.1.4, 2.1.2.10
   H+ + L-glycine + lipoylprotein => CO2 + S(8)-aminomethyldihydrolipoylprotein  (mitochondrion)
   Genes: YALI0E00242g and YALI0F02849g and YALI0D20768g and YALI0A09856g
   Note: Reaction included due to orthology and bidirectional BLAST with S. cerevisiae gene, added by getModelFromHomology, manual curated grRules

18. glycine-cleavage complex (lipoylprotein) (y000507), EC 1.4.4.2, 1.8.1.4, 2.1.2.10
   S(8)-aminomethyldihydrolipoylprotein + THF => 5,10-methylenetetrahydrofolate + ammonium + dihydrolipoylprotein  (mitochondrion)
   Genes: YALI0E00242g and YALI0F02849g and YALI0D20768g and YALI0A09856g
   Note: Reaction included due to orthology and bidirectional BLAST with S. cerevisiae gene, added by getModelFromHomology, manual curated grRules

19. glycine-cleavage complex (lipoylprotein) (y000508), EC 1.4.4.2, 1.8.1.4, 2.1.2.10
   dihydrolipoylprotein + NAD => H+ + lipoylprotein + NADH  (mitochondrion)
   Genes: YALI0E00242g and YALI0F02849g and YALI0D20768g and YALI0A09856g
   Note: Reaction included due to orthology and bidirectional BLAST with S. cerevisiae gene, added by getModelFromHomology, manual curated grRules

20. succinate-CoA ligase (ADP-forming) (y001022), EC 6.2.1.5
   ADP + phosphate + succinyl-CoA => ATP + CoA + succinate  (mitochondrion)
   Genes: YALI0D04741g and YALI0E24013g
   Note: Reaction included due to orthology and bidirectional BLAST with S. cerevisiae gene, added by getModelFromHomology

21. succinate dehydrogenase (ubiquinone-6) (y001021), EC 1.3.5.1
   succinate + ubiquinone-6 <=> fumarate + ubiquinol-6  (mitochondrion)
   Genes: YALI0A14784g and YALI0D11374g and YALI0E29667g and YALI0D23397g
   Note: Reaction included due to orthology and bidirectional BLAST with S. cerevisiae gene, added by getModelFromHomology, manual curated grRules

22. fumarase (y000451), EC 4.2.1.2
   fumarate + H2O <=> (S)-malate  (mitochondrion)
   Genes: YALI0C06776g
   Note: Reaction included due to orthology and bidirectional BLAST with S. cerevisiae gene, added by getModelFromHomology

23. malate dehydrogenase (y000713), EC 1.1.1.37
   (S)-malate + NAD <=> H+ + NADH + oxaloacetate  (mitochondrion)
   Genes: YALI0D16753g or YALI0E14190g

24. 2-methylcitrate synthase (y000028), EC 2.3.3.1
   H2O + oxaloacetate + propionyl-CoA => 2-methylcitrate + CoA + H+  (mitochondrion)
   Genes: YALI0E00638g or YALI0E02684g

25. malic enzyme (NAD) (y000718), EC 1.1.1.38
   (S)-malate + NAD => CO2 + NADH + pyruvate  (mitochondrion)
   Genes: YALI0E18634g
   Note: Reaction included due to orthology and bidirectional BLAST with S. cerevisiae gene, added by getModelFromHomology

26. pyruvate dehydrogenase (y000961), EC 1.2.4.1, 1.8.1.4, 2.3.1.12
   CoA + NAD + pyruvate => acetyl-CoA + CO2 + NADH  (mitochondrion)
   Genes: YALI0E27005g and YALI0F20702g and YALI0D20768g and YALI0B09845g and YALI0D23683g
   Note: Reaction included due to orthology and bidirectional BLAST with S. cerevisiae gene, added by getModelFromHomology, manual curated grRules

27. malic enzyme (NADP) (y000719), EC 1.1.1.38
   (S)-malate + NADP(+) => CO2 + NADPH + pyruvate  (mitochondrion)
   Genes: YALI0E18634g
   Note: Reaction included due to orthology and bidirectional BLAST with S. cerevisiae gene, added by getModelFromHomology

28. isocitrate dehydrogenase (y002131), EC 1.1.1.42
   isocitrate + NADP(+) => 2-oxoglutarate + CO2 + NADPH  (mitochondrion)
   Genes: YALI0F04095g
   Note: Reaction included due to bidirectional BLAST with S. cerevisiae gene, added by getModelFromHomology

29. acetyl-CoA synthetase nuclear (y000114), EC 6.2.1.1
   ATP + CoA + acetate => acetyl-CoA + AMP + diphosphate  (nucleus)
   Genes: YALI0F05962g
   Note: Reaction included due to bidirectional BLAST with S. cerevisiae gene, added by getModelFromHomology

30. aldehyde dehydrogenase (2-methylbutanol, NAD) (y000166), EC 1.1.1.-, 1.1.1.1, 1.1.1.284
   2-methylbutanal + H+ + NADH => 2-methylbutanol + NAD  (cytoplasm)
   Genes: YALI0A15147g or YALI0A16379g or YALI0D25630g or YALI0E07766g or YALI0E17787g or YALI0F09603g
   Note: Reaction included due to orthology with S. cerevisiae gene, added by getModelFromHomology

31. aldehyde dehydrogenase (2-phenylethanol, NAD) (y000169), EC 1.1.1.-, 1.1.1.1, 1.1.1.284
   H+ + NADH + phenylacetaldehyde => 2-phenylethanol + NAD  (cytoplasm)
   Genes: YALI0A15147g or YALI0A16379g or YALI0D25630g or YALI0E07766g or YALI0E17787g or YALI0F09603g
   Note: Reaction included due to orthology with S. cerevisiae gene, added by getModelFromHomology

32. aldehyde dehydrogenase (isoamyl alcohol, NAD) (y000179), EC 1.1.1.-, 1.1.1.1, 1.1.1.284
   3-methylbutanal + H+ + NADH => isoamylol + NAD  (cytoplasm)
   Genes: YALI0A15147g or YALI0A16379g or YALI0D25630g or YALI0E07766g or YALI0E17787g or YALI0F09603g
   Note: Reaction included due to orthology with S. cerevisiae gene, added by getModelFromHomology

33. aldehyde dehydrogenase (isobutyl alcohol, NAD) (y000182), EC 1.1.1.-, 1.1.1.1, 1.1.1.284
   H+ + isobutyraldehyde + NADH => isobutanol + NAD  (cytoplasm)
   Genes: YALI0A15147g or YALI0A16379g or YALI0D25630g or YALI0E07766g or YALI0E17787g or YALI0F09603g
   Note: Reaction included due to orthology with S. cerevisiae gene, added by getModelFromHomology

34. aldehyde dehydrogenase (tryptophol, NAD) (y000186), EC 1.1.1.-, 1.1.1.1, 1.1.1.284
   H+ + indol-3-ylacetaldehyde + NADH => NAD + tryptophol  (cytoplasm)
   Genes: YALI0A15147g or YALI0A16379g or YALI0D25630g or YALI0E07766g or YALI0E17787g or YALI0F09603g
   Note: Reaction included due to orthology with S. cerevisiae gene, added by getModelFromHomology

35. catalase (y000255), EC 1.11.1.6
   2 hydrogen peroxide => 2 H2O + oxygen  (cytoplasm)
   Genes: YALI0E34265g or YALI0E34749g or YALI0F30987g

36. catalase (y000256), EC 1.11.1.6
   2 hydrogen peroxide => 2 H2O + oxygen  (peroxisome)
   Genes: YALI0E34265g or YALI0E34749g or YALI0F30987g

37. citrate to cis-aconitate(3-), cytoplasmic (y000303), EC 4.2.1.3
   citrate <=> cis-aconitate + H2O  (cytoplasm)
   Genes: YALI0D09361g or YALI0E14949g

38. cis-aconitate(3-) to isocitrate (y002305), EC 4.2.1.3
   cis-aconitate + H2O <=> isocitrate  (cytoplasm)
   Genes: YALI0D09361g or YALI0E14949g

39. isocitrate dehydrogenase (NADP) (y000659), EC 1.1.1.42
   isocitrate + NADP(+) => 2-oxoglutarate + CO2 + NADPH  (cytoplasm)
   Genes: YALI0F04095g
   Note: Reaction included due to orthology and bidirectional BLAST with S. cerevisiae gene, added by getModelFromHomology

40. aspartate transaminase (y000216), EC 2.6.1.1
   2-oxoglutarate + L-aspartate <=> L-glutamate + oxaloacetate  (cytoplasm)
   Genes: YALI0B02178g or YALI0F29337g
   Note: Reaction included due to bidirectional BLAST with S. cerevisiae gene, added by getModelFromHomology

41. phosphoserine transaminase (y000918), EC 2.6.1.52
   3-phospho-hydroxypyruvate + L-glutamate => 2-oxoglutarate + 3-phospho-serine  (cytoplasm)
   Genes: YALI0F06468g
   Note: Reaction included due to orthology and bidirectional BLAST with S. cerevisiae gene, added by getModelFromHomology

42. L-erythro-4-hydroxyglutamate:2-oxoglutarate aminotransferase (y000681), EC 2.6.1.1
   2-oxoglutarate + erythro-4-hydroxy-L-glutamic acid => L-glutamate + 4-hydroxy-2-oxoglutarate  (cytoplasm)
   Genes: YALI0B02178g or YALI0F29337g
   Note: Reaction included due to bidirectional BLAST with S. cerevisiae gene, added by getModelFromHomology

43. phosphoserine phosphatase (L-serine) (y000917), EC 3.1.3.3
   3-phospho-serine + H2O => L-serine + phosphate  (cytoplasm)
   Genes: YALI0B20438g
   Note: Reaction included due to orthology and bidirectional BLAST with S. cerevisiae gene, added by getModelFromHomology

44. glycine hydroxymethyltransferase (y000502), EC 2.1.2.1
   L-serine + THF <=> 5,10-methylenetetrahydrofolate + H2O + L-glycine  (cytoplasm)
   Genes: YALI0D22484g or YALI0E16346g

45. 5,10-methylenetetrahydrofolate reductase (NADPH) (y000080), EC 1.5.1.20
   5,10-methylenetetrahydrofolate + 2 H+ + NADPH => 5-methyltetrahydrofolate + NADP(+)  (cytoplasm)
   Genes: YALI0B00572g or YALI0B14465g
   Note: Reaction included due to orthology and bidirectional BLAST with S. cerevisiae gene, added by getModelFromHomology

46. glucose 6-phosphate dehydrogenase (y000466), EC 1.1.1.49
   D-glucose 6-phosphate + NADP(+) => 6-O-phosphono-D-glucono-1,5-lactone + H+ + NADPH  (cytoplasm)
   Genes: YALI0E22649g
   Note: Reaction included due to orthology and bidirectional BLAST with S. cerevisiae gene, added by getModelFromHomology

47. 6-phosphogluconolactonase (y000091), EC 3.1.1.31
   6-O-phosphono-D-glucono-1,5-lactone + H2O => 6-phospho-D-gluconate + H+  (cytoplasm)
   Genes: YALI0C19085g or YALI0E11671g

48. phosphogluconate dehydrogenase (y000889), EC 1.1.1.44
   6-phospho-D-gluconate + NADP(+) => CO2 + D-ribulose 5-phosphate + NADPH  (cytoplasm)
   Genes: YALI0B15598g
   Note: Reaction included due to orthology and bidirectional BLAST with S. cerevisiae gene, added by getModelFromHomology

49. ribose-5-phosphate isomerase (y000982), EC 5.3.1.6
   D-ribulose 5-phosphate <=> ribose-5-phosphate  (cytoplasm)
   Genes: YALI0B06941g
   Note: Reaction included due to bidirectional BLAST with S. cerevisiae gene, added by getModelFromHomology

50. phosphoribosylpyrophosphate synthetase (y000916), EC 2.7.6.1
   ATP + ribose-5-phosphate => AMP + H+ + PRPP  (cytoplasm)
   Genes: (YALI0E32351g and YALI0B00836g) or (YALI0F25047g and YALI0B13552g)
   Note: Reaction included due to orthology and bidirectional BLAST with S. cerevisiae gene, added by getModelFromHomology, manual curated grRules

51. transketolase 1 (y001049), EC 2.2.1.1
   D-xylulose 5-phosphate + ribose-5-phosphate <=> glyceraldehyde 3-phosphate + sedoheptulose 7-phosphate  (cytoplasm)
   Genes: YALI0E06479g
   Note: Reaction included due to orthology and bidirectional BLAST with S. cerevisiae gene, added by getModelFromHomology

52. fructose-bisphosphate aldolase (y000450), EC 4.1.2.13
   D-fructose 1,6-bisphosphate <=> dihydroxyacetone phosphate + glyceraldehyde 3-phosphate  (cytoplasm)
   Genes: YALI0E26004g
   Note: Reaction included due to orthology and bidirectional BLAST with S. cerevisiae gene, added by getModelFromHomology

53. D-fructose 1-phosphate D-glyceraldehyde-3-phosphate-lyase (y000322), EC 4.1.2.13
   D-fructose 1-phosphate <=> D-glyceraldehyde + dihydroxyacetone phosphate  (cytoplasm)
   Genes: YALI0E26004g
   Note: Reaction included due to orthology and bidirectional BLAST with S. cerevisiae gene, added by getModelFromHomology

54. sedoheptulose 1,7-bisphosphate D-glyceraldehyde-3-phosphate-lyase (y000990), EC 4.1.2.13
   sedoheptulose 1,7-bisphosphate <=> D-erythrose 4-phosphate + dihydroxyacetone phosphate  (cytoplasm)
   Genes: YALI0E26004g
   Note: Reaction included due to orthology and bidirectional BLAST with S. cerevisiae gene, added by getModelFromHomology

55. transaldolase (y001048), EC 2.2.1.2
   glyceraldehyde 3-phosphate + sedoheptulose 7-phosphate <=> D-erythrose 4-phosphate + D-fructose 6-phosphate  (cytoplasm)
   Genes: YALI0F15587g
   Note: Reaction included due to orthology and bidirectional BLAST with S. cerevisiae gene, added by getModelFromHomology

56. transketolase 2 (y001050), EC 2.2.1.1
   D-erythrose 4-phosphate + D-xylulose 5-phosphate <=> D-fructose 6-phosphate + glyceraldehyde 3-phosphate  (cytoplasm)
   Genes: YALI0E06479g
   Note: Reaction included due to orthology and bidirectional BLAST with S. cerevisiae gene, added by getModelFromHomology

57. glucose-6-phosphate isomerase (y000467), EC 5.3.1.9
   D-glucose 6-phosphate <=> D-fructose 6-phosphate  (cytoplasm)
   Genes: YALI0F07711g
   Note: Reaction included due to orthology and bidirectional BLAST with S. cerevisiae gene, added by getModelFromHomology

58. phosphofructokinase (y000886), EC 2.7.1.11
   ATP + D-fructose 6-phosphate => ADP + D-fructose 1,6-bisphosphate + H+  (cytoplasm)
   Genes: YALI0D16357g and YALI0D16357g
   Note: Reaction included due to bidirectional BLAST with S. cerevisiae gene, added by getModelFromHomology

59. fructose-bisphosphatase (y000449), EC 3.1.3.11
   D-fructose 1,6-bisphosphate + H2O => D-fructose 6-phosphate + phosphate  (cytoplasm)
   Genes: YALI0A15972g
   Note: Reaction included due to orthology and bidirectional BLAST with S. cerevisiae gene, added by getModelFromHomology

60. glyceraldehyde-3-phosphate dehydrogenase (y000486), EC 1.2.1.12
   glyceraldehyde 3-phosphate + NAD + phosphate <=> 1,3-bisphospho-D-glycerate + H+ + NADH  (cytoplasm)
   Genes: YALI0C06369g
   Note: Reaction included due to orthology and bidirectional BLAST with S. cerevisiae gene, added by getModelFromHomology

61. diphosphoglyceromutase (y000356), EC 5.4.2.11
   1,3-bisphospho-D-glycerate <=> 2,3-bisphospho-D-glyceric acid + H+  (cytoplasm)
   Genes: YALI0B02728g
   Note: Reaction included due to orthology and bidirectional BLAST with S. cerevisiae gene, added by getModelFromHomology

62. phosphoglycerate kinase (y000892), EC 2.7.2.3
   1,3-bisphospho-D-glycerate + ADP <=> 3-phosphoglycerate + ATP  (cytoplasm)
   Genes: YALI0D12400g
   Note: Reaction included due to bidirectional BLAST with S. cerevisiae gene, added by getModelFromHomology

63. phosphoglycerate dehydrogenase (y000891), EC 1.1.1.399, 1.1.1.95
   3-phosphoglycerate + NAD => 3-phospho-hydroxypyruvate + H+ + NADH  (cytoplasm)
   Genes: YALI0F09966g
   Note: Reaction included due to orthology and bidirectional BLAST with S. cerevisiae gene, added by getModelFromHomology

64. phosphoglycerate mutase (y000893), EC 5.4.2.11
   3-phosphoglycerate <=> 2-phospho-D-glyceric acid  (cytoplasm)
   Genes: YALI0B02728g
   Note: Reaction included due to orthology and bidirectional BLAST with S. cerevisiae gene, added by getModelFromHomology

65. enolase (y000366), EC 4.2.1.11
   2-phospho-D-glyceric acid <=> H2O + phosphoenolpyruvate  (cytoplasm)
   Genes: YALI0F16819g
   Note: Reaction included due to orthology and bidirectional BLAST with S. cerevisiae gene, added by getModelFromHomology

66. pyruvate kinase (y000962), EC 2.7.1.40
   ADP + H+ + phosphoenolpyruvate => ATP + pyruvate  (cytoplasm)
   Genes: YALI0F09185g
   Note: Reaction included due to orthology and bidirectional BLAST with S. cerevisiae gene, added by getModelFromHomology

67. pyruvate carboxylase (y000958), EC 6.4.1.1
   ATP + bicarbonate + pyruvate => ADP + H+ + oxaloacetate + phosphate  (cytoplasm)
   Genes: YALI0C24101g or YALI0E07271g
   Note: Reaction included due to bidirectional BLAST with S. cerevisiae gene, added by getModelFromHomology

68. malate dehydrogenase, cytoplasmic (y000714), EC 1.1.1.37
   (S)-malate + NAD <=> H+ + NADH + oxaloacetate  (cytoplasm)
   Genes: YALI0E14190g
   Note: Reaction included due to bidirectional BLAST with S. cerevisiae gene, added by getModelFromHomology

69. phosphoenolpyruvate carboxykinase (y000884), EC 4.1.1.49
   ATP + oxaloacetate => ADP + CO2 + phosphoenolpyruvate  (cytoplasm)
   Genes: YALI0C16995g
   Note: Reaction included due to orthology and bidirectional BLAST with S. cerevisiae gene, added by getModelFromHomology

70. triose-phosphate isomerase (y001054), EC 5.3.1.1
   dihydroxyacetone phosphate <=> glyceraldehyde 3-phosphate  (cytoplasm)
   Genes: YALI0F05214g
   Note: Reaction included due to orthology and bidirectional BLAST with S. cerevisiae gene, added by getModelFromHomology

71. phosphofructokinase (s7p) (y000887), EC 2.7.1.11
   ATP + sedoheptulose 7-phosphate => ADP + H+ + sedoheptulose 1,7-bisphosphate  (cytoplasm)
   Genes: YALI0D16357g and YALI0D16357g
   Note: Reaction included due to bidirectional BLAST with S. cerevisiae gene, added by getModelFromHomology

72. sedoheptulose bisphosphatase (y002126), EC 3.1.3.37
   sedoheptulose 1,7-bisphosphate => phosphate + sedoheptulose 7-phosphate  (cytoplasm)
   Genes: YALI0D09229g
   Note: Reaction included due to orthology and bidirectional BLAST with S. cerevisiae gene, added by getModelFromHomology

73. ribulose 5-phosphate 3-epimerase (y000984), EC 5.1.3.1
   D-ribulose 5-phosphate <=> D-xylulose 5-phosphate  (cytoplasm)
   Genes: YALI0C11880g
   Note: Reaction included due to orthology and bidirectional BLAST with S. cerevisiae gene, added by getModelFromHomology

74. L-serine deaminase (y000689), EC 4.3.1.17, 4.3.1.19
   L-serine => ammonium + pyruvate  (cytoplasm)
   Genes: YALI0E10307g
   Note: Reaction included due to bidirectional BLAST with S. cerevisiae gene, added by getModelFromHomology

75. isocitrate lyase (y000662), EC 4.1.3.1, 4.1.3.30
   isocitrate => glyoxylate + succinate  (cytoplasm)
   Genes: YALI0C16885g or YALI0F31999g

76. alanine glyoxylate aminotransferase (y000156), EC 2.6.1.44
   glyoxylate + L-alanine => L-glycine + pyruvate  (cytoplasm)
   Genes: YALI0E16643g
   Note: Reaction included due to bidirectional BLAST with S. cerevisiae gene, added by getModelFromHomology

77. malate synthase (y000716), EC 2.3.3.9
   acetyl-CoA + glyoxylate + H2O => (S)-malate + CoA + H+  (cytoplasm)
   Genes: YALI0D19140g or YALI0E15708g

78. fumarase, cytoplasmic (y000452), EC 4.2.1.2
   fumarate + H2O <=> (S)-malate  (cytoplasm)
   Genes: YALI0C06776g
   Note: Reaction included due to orthology and bidirectional BLAST with S. cerevisiae gene, added by getModelFromHomology

79. cysteine synthase (y000312), EC 2.5.1.47, 2.5.1.49
   hydrogen sulfide + O-acetyl-L-serine => acetate + H+ + L-cysteine  (cytoplasm)
   Genes: YALI0D25168g
   Note: Reaction included due to orthology and bidirectional BLAST with S. cerevisiae gene, added by getModelFromHomology

80. acetyl-CoA synthetase (y000112), EC 6.2.1.1
   acetate + ATP + CoA => acetyl-CoA + AMP + diphosphate  (cytoplasm)
   Genes: YALI0F05962g
   Note: Reaction included due to bidirectional BLAST with S. cerevisiae gene, added by getModelFromHomology

81. acetyl-CoA C-acetyltransferase (y000103), EC 2.3.1.9
   2 acetyl-CoA => acetoacetyl-CoA + CoA  (cytoplasm)
   Genes: YALI0B08536g or YALI0E11099g

82. dihydroxyacetone kinase (y000354), EC 2.7.1.28, 2.7.1.29
   ATP + glycerone => ADP + dihydroxyacetone phosphate + H+  (cytoplasm)
   Genes: YALI0E20691g or YALI0F09273g
   Note: Reaction included due to bidirectional BLAST with S. cerevisiae gene, added by getModelFromHomology

83. hexokinase (D-fructose:ATP) (y000533), EC 2.7.1.1
   ATP + D-fructose => ADP + D-fructose 6-phosphate + H+  (cytoplasm)
   Genes: YALI0B22308g
   Note: Reaction included due to bidirectional BLAST with S. cerevisiae gene, added by getModelFromHomology

84. hexokinase (D-glucose:ATP) (y000534), EC 2.7.1.1, 2.7.1.2
   ATP + D-glucose => ADP + D-glucose 6-phosphate + H+  (cytoplasm)
   Genes: YALI0B22308g or YALI0E15488g
   Note: Reaction included due to bidirectional BLAST with S. cerevisiae gene, added by getModelFromHomology

85. hexokinase (D-mannose:ATP) (y000535), EC 2.7.1.1
   ATP + D-mannose => ADP + D-mannose 6-phosphate + H+  (cytoplasm)
   Genes: YALI0B22308g
   Note: Reaction included due to bidirectional BLAST with S. cerevisiae gene, added by getModelFromHomology

86. isocitrate dehydrogenase (NADP+), peroxisomal (y000661), EC 1.1.1.42
   isocitrate + NADP(+) => 2-oxoglutarate + CO2 + NADPH  (peroxisome)
   Genes: YALI0F04095g
   Note: Reaction included due to orthology and bidirectional BLAST with S. cerevisiae gene, added by getModelFromHomology

87. aspartate transaminase (y000218), EC 2.6.1.1
   2-oxoglutarate + L-aspartate <=> L-glutamate + oxaloacetate  (peroxisome)
   Genes: YALI0B02178g or YALI0F29337g
   Note: Reaction included due to bidirectional BLAST with S. cerevisiae gene, added by getModelFromHomology

88. tyrosine transaminase (y001065), EC 2.6.1.1
   3-(4-hydroxyphenyl)pyruvate + L-glutamate => 2-oxoglutarate + L-tyrosine  (peroxisome)
   Genes: YALI0B02178g or YALI0F29337g
   Note: Reaction included due to bidirectional BLAST with S. cerevisiae gene, added by getModelFromHomology

89. L-erythro-4-hydroxyglutamate:2-oxoglutarate aminotransferase (y000683), EC 2.6.1.1
   2-oxoglutarate + erythro-4-hydroxy-L-glutamic acid => 4-hydroxy-2-oxoglutarate + L-glutamate  (peroxisome)
   Genes: YALI0B02178g or YALI0F29337g
   Note: Reaction included due to bidirectional BLAST with S. cerevisiae gene, added by getModelFromHomology

90. citrate synthase, peroxisomal (y000301), EC 2.3.3.16
   acetyl-CoA + H2O + oxaloacetate => CoA + H+ + citrate  (peroxisome)
   Genes: YALI0E00638g or YALI0E02684g
   Note: Reaction included due to bidirectional BLAST with S. cerevisiae gene, added by getModelFromHomology

91. malate dehydrogenase, peroxisomal (y000715), EC 1.1.1.37
   (S)-malate + NAD <=> H+ + NADH + oxaloacetate  (peroxisome)
   Genes: YALI0D16753g or YALI0E14190g
   Note: Reaction included due to bidirectional BLAST with S. cerevisiae gene, added by getModelFromHomology

92. itaconate-CoA ligase (ADP-forming) (y000668), EC 6.2.1.5
   ATP + CoA + itaconate <=> ADP + itaconyl-CoA + phosphate  (mitochondrion)
   Genes: YALI0D04741g and YALI0E24013g
   Note: Reaction included due to orthology and bidirectional BLAST with S. cerevisiae gene, added by getModelFromHomology

93. L-threonine deaminase (y000692), EC 4.3.1.17, 4.3.1.19
   L-threonine => 2-oxobutanoate + ammonium  (cytoplasm)
   Genes: YALI0E10307g
   Note: Reaction included due to bidirectional BLAST with S. cerevisiae gene, added by getModelFromHomology

94. L-threonine deaminase (y000693), EC 4.3.1.19
   L-threonine => 2-oxobutanoate + ammonium  (mitochondrion)
   Genes: YALI0D02497g
   Note: Reaction included due to orthology and bidirectional BLAST with S. cerevisiae gene, added by getModelFromHomology

95. malate synthase (y000717), EC 2.3.3.9
   acetyl-CoA + glyoxylate + H2O => (S)-malate + CoA + H+  (peroxisome)
   Genes: YALI0D19140g or YALI0E15708g

96. methylisocitrate lyase (y000734), EC 4.1.3.30
   (2S,3R)-3-hydroxybutane-1,2,3-tricarboxylic acid => pyruvate + succinate  (mitochondrion)
   Genes: YALI0C16885g or YALI0F31999g

97. O-acetylhomoserine (thiol)-lyase (y000812), EC 2.5.1.47, 2.5.1.49
   methanethiol + O-acetyl-L-homoserine => acetate + H+ + L-methionine  (cytoplasm)
   Genes: YALI0D25168g
   Note: Reaction included due to orthology and bidirectional BLAST with S. cerevisiae gene, added by getModelFromHomology

98. O-acetylhomoserine (thiol)-lyase (y000813), EC 2.5.1.47, 2.5.1.49
   hydrogen sulfide + O-acetyl-L-homoserine => acetate + H+ + L-homocysteine  (cytoplasm)
   Genes: YALI0D25168g
   Note: Reaction included due to orthology and bidirectional BLAST with S. cerevisiae gene, added by getModelFromHomology

99. tetrahydrofolate aminomethyltransferase (y001030), EC 1.4.4.2, 1.8.1.4, 2.1.2.10
   5,10-methenyl-THF + H2O => 5-formyltetrahydrofolic acid + H+  (mitochondrion)
   Genes: YALI0E00242g and YALI0F02849g and YALI0D20768g and YALI0A09856g
   Note: Reaction included due to orthology and bidirectional BLAST with S. cerevisiae gene, added by getModelFromHomology, manual curated grRules

100. formaldehyde dehydrogenase (y000443), EC 1.1.1.-, 1.1.1.1, 1.1.1.284
   formaldehyde + glutathione + NAD => H+ + NADH + S-formylglutathione  (cytoplasm)
   Genes: YALI0F09603g
   Note: Reaction included due to orthology and bidirectional BLAST with S. cerevisiae gene, added by getModelFromHomology

101. S-formylglutathione hydralase (y000987), EC 3.1.2.12
   H2O + S-formylglutathione <=> formate + glutathione + H+  (cytoplasm)
   Genes: YALI0C20405g
   Note: Reaction included due to orthology and bidirectional BLAST with S. cerevisiae gene, added by getModelFromHomology

102. formate dehydrogenase (y000445), EC 1.2.1.2
   formate + NAD => CO2 + NADH  (cytoplasm)
   Genes: YALI0A12353g or YALI0B19976g or YALI0B22506g or YALI0C08074g or YALI0C14344g or YALI0E14256g or YALI0E15840g or YALI0F13937g or YALI0F15983g or YALI0F28765g
   Note: Reaction included due to bidirectional BLAST with S. cerevisiae gene, added by getModelFromHomology

Genes: YALI0E00638g, YALI0E02684g, YALI0B00572g, YALI0B14465g, YALI0C19085g, YALI0E11671g, YALI0B08536g, YALI0E11099g, YALI0F05962g, YALI0E16643g, YALI0A15147g, YALI0A16379g, YALI0D25630g, YALI0E07766g, YALI0E17787g, YALI0F09603g, YALI0B02178g, YALI0F29337g, YALI0E34265g, YALI0E34749g, YALI0F30987g, YALI0D09361g, YALI0E14949g, YALI0D25168g, YALI0E26004g, YALI0E20691g, YALI0F09273g, YALI0B02728g, YALI0F16819g, YALI0A12353g, YALI0B19976g, YALI0B22506g, YALI0C08074g, YALI0C14344g, YALI0E14256g, YALI0E15840g, YALI0F13937g, YALI0F15983g, YALI0F28765g, YALI0A15972g, YALI0C06776g, YALI0E22649g, YALI0F07711g, YALI0C06369g, YALI0E00242g, YALI0F02849g, YALI0D20768g, YALI0A09856g, YALI0D22484g, YALI0E16346g, YALI0B22308g, YALI0E15488g, YALI0D06303g, YALI0E05137g, YALI0F04095g, YALI0C16885g, YALI0F31999g, YALI0D04741g, YALI0E24013g, YALI0D06325g, YALI0E10307g, YALI0D02497g, YALI0D16753g, YALI0E14190g, YALI0D19140g, YALI0E15708g, YALI0E18634g, YALI0E16929g, YALI0E33517g, YALI0C16995g, YALI0D16357g, YALI0B15598g, YALI0F09966g, YALI0D12400g, YALI0E32351g, YALI0B00836g, YALI0F25047g, YALI0B13552g, YALI0B20438g, YALI0F06468g, YALI0C24101g, YALI0E07271g, YALI0E27005g, YALI0F20702g, YALI0B09845g, YALI0D23683g, YALI0F09185g, YALI0B06941g, YALI0C11880g, YALI0C20405g, YALI0A14784g, YALI0D11374g, YALI0E29667g, YALI0D23397g, YALI0F15587g, YALI0E06479g, YALI0F05214g, YALI0D09229g